Atrazine degradation - Klebsiella variicola KP5-1
KEGG pathway kpk00791
Organism: Klebsiella variicola KP5-1 (Prokaryotes > Bacteria > Enterobacteria > Klebsiella)
The steps and any description are KEGG's general ones. This genome's genes are matched to them by orthology.
Class: Metabolism > Xenobiotics biodegradation and metabolism

Reactions:
- Urea => CO2. Urea + H2O <=> CO2 + 2 Ammonia (R00131, EC 3.5.1.5). Catalysed by urease subunit alpha: ureC (A593_07395); urease subunit beta: ureB (A593_07390); urease subunit gamma: ureA (A593_07385).
- Urea => Urea-1-carboxylate. ATP + Urea + HCO3- <=> ADP + Orthophosphate + Urea-1-carboxylate (R00774, EC 6.3.4.6). Catalysed by urea/guanidine carboxylase: A593_23505.
- Urea-1-carboxylate => CO2. Urea-1-carboxylate + H2O <=> 2 CO2 + 2 Ammonia (R00005, EC 3.5.1.54). Catalysed by allophanate hydrolase: A593_23500.
- Urea => HCO3-. Urea + 2 H2O <=> HCO3- + 2 Ammonia (R13420, EC 3.5.1.5). Catalysed by urease subunit alpha: ureC; urease subunit beta: ureB; urease subunit gamma: ureA.
- ATP + Guanidine + HCO3- <=> ADP + Orthophosphate + Carboxyguanidine (R13626, EC 6.3.4.26). Catalysed by urea/guanidine carboxylase: A593_23505.
